A KEGG organism pathway
Organism: Marinobacter nauticus VT8 (Prokaryotes > Bacteria > other Gammaproteobacteria > Marinobacter) (part 8 of 8)
The steps and any description are KEGG's general ones. This genome's genes are matched to them by orthology.

## Further reactions
- 1,2-Diacyl-sn-glycerol <=> 1,2-Diacyl-3-alpha-D-glucosyl-sn-glycerol. UDP-glucose + 1,2-Diacyl-sn-glycerol <=> UDP + 1,2-Diacyl-3-alpha-D-glucosyl-sn-glycerol (R10850, EC 2.4.1.337). Catalysed by 1,2-diacylglycerol 3-alpha-glucosyltransferase: Maqu_3009.
- 3-(Methylthio)propanoate <=> 1,2-Dihydroxy-5-(methylthio)pent-1-en-3-one. 1,2-Dihydroxy-5-(methylthio)pent-1-en-3-one + Oxygen <=> 3-(Methylthio)propanoate + Formate + CO (R07363, EC 1.13.11.53). Catalysed by 1,2-dihydroxy-3-keto-5-methylthiopentene dioxygenase: Maqu_0908.
- Ethanolamine <=> Acetaldehyde. Ethanolamine <=> Acetaldehyde + Ammonia (R00749, EC 4.3.1.7). Catalysed by ethanolamine ammonia-lyase large subunit: Maqu_1240, Maqu_2941; ethanolamine ammonia-lyase small subunit: Maqu_1241, Maqu_2942; ethanolamine utilization protein EutA: Maqu_1239.
- CDP-diacylglycerol <=> Phosphatidylglycerophosphate. CDP-diacylglycerol + sn-Glycerol 3-phosphate <=> CMP + Phosphatidylglycerophosphate (R01801, EC 2.7.8.5). Catalysed by CDP-diacylglycerol---glycerol-3-phosphate 3-phosphatidyltransferase: Maqu_1193.
- Phosphatidylglycerophosphate <=> Phosphatidylglycerol. Phosphatidylglycerophosphate + H2O <=> Phosphatidylglycerol + Orthophosphate (R02029, EC 3.1.3.27). Catalysed by phosphatidylglycerophosphatase A: Maqu_0848.
- CDP-diacylglycerol + Phosphatidylglycerol <=> Cardiolipin. Phosphatidylglycerol + CDP-diacylglycerol <=> Cardiolipin + CMP (R02030, EC 2.7.8.41). Catalysed by cardiolipin synthase (CMP-forming): Maqu_0948.
- Cardiolipin <=> Phosphatidylglycerol. 2 Phosphatidylglycerol <=> Cardiolipin + Glycerol (R07390, EC 2.7.8.-). Catalysed by cardiolipin synthase A/B: Maqu_0505, Maqu_3392.
- Cardiolipin <=> Phosphatidylglycerol. Phosphatidylglycerol + Phosphatidylethanolamine <=> Cardiolipin + Ethanolamine (R11062, EC 2.7.8.-). Catalysed by cardiolipin synthase C: Maqu_2100, Maqu_3283.
- D-Glucose 6-phosphate <=> D-Glucose. ATP + D-Glucose <=> ADP + D-Glucose 6-phosphate (R00299, EC 2.7.1.2). Catalysed by glucokinase: Maqu_1829.
- D-Glucose 6-phosphate <=> D-Fructose 6-phosphate (R00771, EC 5.3.1.9). Catalysed by glucose-6-phosphate isomerase: Maqu_0665.
- Glutathione <=> Cys-Gly. Glutathione + H2O <=> Cys-Gly + L-Glutamate (R00494, EC 3.4.19.13). Catalysed by gamma-glutamyltranspeptidase / glutathione hydrolase: Maqu_1019.
- Cys-Gly <=> Glycine + L-Cysteine. Cys-Gly + H2O <=> L-Cysteine + Glycine (R00899, EC 3.4.11.1, 3.4.11.2). Catalysed by leucyl aminopeptidase: Maqu_0961; aminopeptidase N: Maqu_2067.
- Glutathione <=> (5-L-Glutamyl)-L-amino acid. Glutathione + L-Amino acid <=> Cys-Gly + (5-L-Glutamyl)-L-amino acid (R01262, EC 2.3.2.2). Catalysed by gamma-glutamyltranspeptidase / glutathione hydrolase: Maqu_1019.
- Glutathione <=> R-S-Glutathione. RX + Glutathione <=> Halide + R-S-Glutathione (R03522, EC 2.5.1.18). Catalysed by glutathione S-transferase: Maqu_0422, Maqu_2947, Maqu_3542, Maqu_3905.
- R-S-Glutathione <=> R-S-Cysteinylglycine. R-S-Glutathione + H2O <=> R-S-Cysteinylglycine + L-Glutamate (R03916, EC 2.3.2.2). Catalysed by gamma-glutamyltranspeptidase / glutathione hydrolase: Maqu_1019.
- R-S-Cysteinylglycine <=> S-Substituted L-cysteine. R-S-Cysteinylglycine + H2O <=> S-Substituted L-cysteine + Glycine (R04951, EC 3.4.11.1, 3.4.11.2). Catalysed by leucyl aminopeptidase: Maqu_0961; aminopeptidase N: Maqu_2067.
- Glutathione disulfide <=> Glutathione. 2 Glutathione + NADP+ <=> Glutathione disulfide + NADPH + H+ (R00115, EC 1.8.1.7). Catalysed by glutathione reductase (NADPH): Maqu_1359.
- Glutathione <=> 5-Oxoproline + Cys-Gly. Glutathione <=> Cys-Gly + 5-Oxoproline (R11861, EC 4.3.2.7). Catalysed by glutathione-specific gamma-glutamylcyclotransferase: Maqu_3813.
- Glutathione disulfide <=> Glutathione. Hydrogen peroxide + 2 Glutathione <=> Glutathione disulfide + 2 H2O (R00274, EC 1.11.1.9). Catalysed by glutathione peroxidase: Maqu_0359, Maqu_1771.
- Nitroalkane <=> Nitrite. Ethylnitronate + Oxygen + Reduced FMN <=> Acetaldehyde + Nitrite + FMN + H2O (R00025, EC 1.13.12.16). Catalysed by nitronate monooxygenase: Maqu_1908, Maqu_3014, Maqu_3902.
- Peptide <=> L-Proline. Peptide + H2O <=> L-Proline + Peptide (R00135, EC 3.4.11.5). Catalysed by proline iminopeptidase: Maqu_0771.
- (R)-Malate <=> Pyruvate. (R)-Malate + NAD+ <=> Pyruvate + CO2 + NADH + H+ (R00215, EC 1.1.1.83). Catalysed by tartrate dehydrogenase/decarboxylase / D-malate dehydrogenase: Maqu_2209.
- 4-Hydroxy-2-oxoglutarate <=> Glyoxylate. 4-Hydroxy-2-oxoglutarate <=> Pyruvate + Glyoxylate (R00470, EC 4.1.3.42). Catalysed by 2-dehydro-3-deoxyphosphogluconate aldolase / (4S)-4-hydroxy-2-oxoglutarate aldolase: Maqu_1832.
- L-Asparagine <=> L-Aspartate. L-Asparagine + H2O <=> L-Aspartate + Ammonia (R00485, EC 3.5.1.1). Catalysed by L-asparaginase: Maqu_3603.
- Formamide <=> Ammonia. Formamide + H2O <=> Formate + Ammonia (R00524, EC 3.5.1.49). Catalysed by formamidase: Maqu_3860.
- L-Asparagine <=> L-Aspartate. ATP + L-Aspartate + L-Glutamine + H2O <=> AMP + Diphosphate + L-Asparagine + L-Glutamate (R00578, EC 6.3.5.4). Catalysed by asparagine synthase (glutamine-hydrolysing): Maqu_1636.
- ITP <=> IMP. ITP + H2O <=> IMP + Diphosphate (R00720, EC 3.6.1.66). Catalysed by XTP/dITP diphosphohydrolase: Maqu_0529; nucleoside triphosphate diphosphatase: Maqu_2237.
- ITP <=> IDP. ATP + IDP <=> ADP + ITP (R00722, EC 2.7.4.6). Catalysed by nucleoside-diphosphate kinase: Maqu_1123.
- Ethanol <=> Acetaldehyde. Ethanol + NADP+ <=> Acetaldehyde + NADPH + H+ (R00746, EC 1.1.1.2). Catalysed by alcohol dehydrogenase (NADP+): Maqu_1375.
- Ethanol <=> Acetaldehyde. Ethanol + NAD+ <=> Acetaldehyde + NADH + H+ (R00754, EC 1.1.1.1). Catalysed by alcohol dehydrogenase: Maqu_1048; S-(hydroxymethyl)glutathione dehydrogenase / alcohol dehydrogenase: Maqu_0321, Maqu_2251; alcohol dehydrogenase: Maqu_1237.
- ADP-ribose <=> D-Ribose 5-phosphate. ADP-ribose + H2O <=> AMP + D-Ribose 5-phosphate (R01054, EC 3.6.1.13, 3.6.1.-). Catalysed by ADP-ribose diphosphatase: Maqu_0804.
- O-Acetyl-L-homoserine <=> L-Homocysteine. O-Acetyl-L-homoserine + Hydrogen sulfide <=> L-Homocysteine + Acetate (R01287, EC 2.5.1.49). Catalysed by O-acetylhomoserine (thiol)-lyase: Maqu_2372.
- Acyl-[acyl-carrier protein] <=> trans-2,3-Dehydroacyl-[acyl-carrier protein]. Acyl-[acyl-carrier protein] + NADP+ <=> trans-2,3-Dehydroacyl-[acyl-carrier protein] + NADPH + H+ (R01404, EC 1.3.1.10). Catalysed by enoyl-[acyl-carrier protein] reductase I: Maqu_1542.
- Cob(I)alamin <=> Cobamide coenzyme. ATP + Cob(I)alamin <=> Triphosphate + Cobamide coenzyme (R01492, EC 2.5.1.154, 2.5.1.17). Catalysed by cob(I)alamin adenosyltransferase: Maqu_0957; ethanolamine utilization cobalamin adenosyltransferase: Maqu_1230; cob(I)alamin adenosyltransferase: Maqu_0278.
- Deoxycytidine <=> dCMP. dCMP + H2O <=> Deoxycytidine + Orthophosphate (R01664, EC 3.1.3.5, 3.1.3.89). Catalysed by 5'-nucleotidase: Maqu_1307; 5'/3'-nucleotidase: Maqu_0926; 5'-deoxynucleotidase: Maqu_0157; 5'-nucleotidase / UDP-sugar diphosphatase: Maqu_0357.
- Pyridoxal <=> Pyridoxamine. Pyridoxamine + H2O + Oxygen <=> Pyridoxal + Ammonia + Hydrogen peroxide (R01710, EC 1.4.3.5). Catalysed by pyridoxamine 5'-phosphate oxidase: Maqu_0155.
- Pyridoxal <=> Pyridoxine. Pyridoxine + Oxygen <=> Pyridoxal + Hydrogen peroxide (R01711, EC 1.4.3.5). Catalysed by pyridoxamine 5'-phosphate oxidase: Maqu_0155.
- (R)-S-Lactoylglutathione <=> (R)-Lactate. (R)-S-Lactoylglutathione + H2O <=> Glutathione + (R)-Lactate (R01736, EC 3.1.2.6). Catalysed by hydroxyacylglutathione hydrolase: Maqu_1536, Maqu_2524.
- O-Acetyl-L-homoserine <=> L-Homoserine. Acetyl-CoA + L-Homoserine <=> CoA + O-Acetyl-L-homoserine (R01776, EC 2.3.1.31). Catalysed by homoserine O-acetyltransferase/O-succinyltransferase: Maqu_0532.
- O-Acetyl-L-homoserine <=> L-Homocysteine. O-Acetyl-L-homoserine + Thiosulfate + Thioredoxin + H+ <=> L-Homocysteine + Sulfite + Thioredoxin disulfide + Acetate (R02026). Catalysed by O-acetylhomoserine (thiol)-lyase: Maqu_2372.
- Imidazole-4-acetaldehyde <=> Imidazole-4-acetate. Imidazole-4-acetaldehyde + NAD+ + H2O <=> Imidazole-4-acetate + NADH + H+ (R04065, EC 1.2.1.3). Catalysed by aldehyde dehydrogenase (NAD+): Maqu_0438, Maqu_0607.
- Arachidonate <=> Phosphatidylcholine. Phosphatidylcholine + H2O <=> 1-Acyl-sn-glycero-3-phosphocholine + Arachidonate (R01317, EC 3.1.1.4). Catalysed by phospholipase A1/A2: Maqu_0459, Maqu_0625; TAG lipase / steryl ester hydrolase / phospholipase A2 / LPA acyltransferase: Maqu_1588.
- Nicotinamide-beta-riboside <=> Nicotinamide D-ribonucleotide. Nicotinamide D-ribonucleotide + H2O <=> Nicotinamide-beta-riboside + Orthophosphate (R02323, EC 3.1.3.5). Catalysed by 5'-nucleotidase: Maqu_1307; 5'/3'-nucleotidase: Maqu_0926; 5'-nucleotidase / UDP-sugar diphosphatase: Maqu_0357.
- Nicotinamide D-ribonucleotide <=> NAD+. NAD+ + H2O <=> AMP + Nicotinamide D-ribonucleotide (R00103, EC 3.6.1.22, 3.6.1.9). Catalysed by NAD+ diphosphatase: Maqu_2227; nucleoside triphosphate diphosphatase: Maqu_2237.
- Nicotinamide D-ribonucleotide <=> NAD+. ATP + Nicotinamide D-ribonucleotide <=> Diphosphate + NAD+ (R00137, EC 2.7.7.18). Catalysed by nicotinate-nucleotide adenylyltransferase: Maqu_2416.
- Nicotinamide D-ribonucleotide <=> Nicotinate D-ribonucleotide. Nicotinamide D-ribonucleotide + H2O <=> Nicotinate D-ribonucleotide + Ammonia (R02322, EC 3.5.1.42). Catalysed by nicotinamide-nucleotide amidase: Maqu_2083.
- Deoxyuridine <=> dUMP. dUMP + H2O <=> Deoxyuridine + Orthophosphate (R02102, EC 3.1.3.5, 3.1.3.89). Catalysed by 5'-nucleotidase: Maqu_1307; 5'/3'-nucleotidase: Maqu_0926; 5'-deoxynucleotidase: Maqu_0157; 5'-nucleotidase / UDP-sugar diphosphatase: Maqu_0357.
- (R)-S-Lactoylglutathione <=> Methylglyoxal. (R)-S-Lactoylglutathione <=> Glutathione + Methylglyoxal (R02530, EC 4.4.1.5). Catalysed by lactoylglutathione lyase: Maqu_2560, Maqu_3005.
- beta-D-Fructose 6-phosphate <=> alpha-D-Glucose 6-phosphate. alpha-D-Glucose 6-phosphate <=> beta-D-Fructose 6-phosphate (R02740, EC 5.3.1.9). Catalysed by glucose-6-phosphate isomerase: Maqu_0665.
- 3-Oxoacyl-[acyl-carrier protein] <=> (3R)-3-Hydroxyacyl-[acyl-carrier protein]. (3R)-3-Hydroxyacyl-[acyl-carrier protein] + NADP+ <=> 3-Oxoacyl-[acyl-carrier protein] + NADPH + H+ (R02767, EC 1.1.1.100). Catalysed by 3-oxoacyl-[acyl-carrier protein] reductase: Maqu_1867, Maqu_2017, Maqu_2033.
- (3R)-3-Hydroxyacyl-[acyl-carrier protein] <=> trans-2,3-Dehydroacyl-[acyl-carrier protein]. (3R)-3-Hydroxyacyl-[acyl-carrier protein] <=> trans-2,3-Dehydroacyl-[acyl-carrier protein] + H2O (R10208, EC 4.2.1.59). Catalysed by 3-hydroxyacyl-[acyl-carrier protein] dehydratase / trans-2-decenoyl-[acyl-carrier protein] isomerase: Maqu_3147; 3-hydroxyacyl-[acyl-carrier-protein] dehydratase: Maqu_2537.
- UDP-N-acetylmuramoyl-L-alanine <=> UDP-N-acetylmuramoyl-L-alanyl-D-glutamate. ATP + UDP-N-acetylmuramoyl-L-alanine + D-Glutamate <=> ADP + Orthophosphate + UDP-N-acetylmuramoyl-L-alanyl-D-glutamate (R02783, EC 6.3.2.9). Catalysed by UDP-N-acetylmuramoylalanine--D-glutamate ligase: Maqu_2454.
- UDP-N-acetylmuramoyl-L-alanyl-gamma-D-glutamyl-L-lysine <=> UDPMurNAc(oyl-L-Ala-D-gamma-Glu-L-Lys-D-Ala-D-Ala). ATP + UDP-N-acetylmuramoyl-L-alanyl-gamma-D-glutamyl-L-lysine + D-Alanyl-D-alanine <=> ADP + Orthophosphate + UDPMurNAc(oyl-L-Ala-D-gamma-Glu-L-Lys-D-Ala-D-Ala) (R04573, EC 6.3.2.10). Catalysed by UDP-N-acetylmuramoyl-tripeptide--D-alanyl-D-alanine ligase: Maqu_2456.
- UDPMurNAc(oyl-L-Ala-D-gamma-Glu-L-Lys-D-Ala-D-Ala) <=> MurAc(oyl-L-Ala-D-gamma-Glu-L-Lys-D-Ala-D-Ala)-diphospho-undecaprenol. UDPMurNAc(oyl-L-Ala-D-gamma-Glu-L-Lys-D-Ala-D-Ala) + di-trans,poly-cis-Undecaprenyl phosphate <=> UMP + MurAc(oyl-L-Ala-D-gamma-Glu-L-Lys-D-Ala-D-Ala)-diphospho-undecaprenol (R05629, EC 2.7.8.13). Catalysed by phospho-N-acetylmuramoyl-pentapeptide-transferase: Maqu_2455.
- MurAc(oyl-L-Ala-D-gamma-Glu-L-Lys-D-Ala-D-Ala)-diphospho-undecaprenol <=> Undecaprenyl-diphospho-N-acetylmuramoyl-(N-acetylglucosamine)-L-alanyl-gamma-D-glutamyl-L-lysyl-D-alanyl-D-alanine. MurAc(oyl-L-Ala-D-gamma-Glu-L-Lys-D-Ala-D-Ala)-diphospho-undecaprenol + UDP-N-acetyl-alpha-D-glucosamine <=> Undecaprenyl-diphospho-N-acetylmuramoyl-(N-acetylglucosamine)-L-alanyl-gamma-D-glutamyl-L-lysyl-D-alanyl-D-alanine + UDP (R05662, EC 2.4.1.227). Catalysed by UDP-N-acetylglucosamine--N-acetylmuramyl-(pentapeptide) pyrophosphoryl-undecaprenol N-acetylglucosamine transferase: Maqu_2452.
- XTP <=> Xanthosine 5'-phosphate. XTP + H2O <=> Xanthosine 5'-phosphate + Diphosphate (R02720, EC 3.6.1.66). Catalysed by XTP/dITP diphosphohydrolase: Maqu_0529.
- Pantetheine <=> Pantetheine 4'-phosphate. ATP + Pantetheine <=> ADP + Pantetheine 4'-phosphate (R02971, EC 2.7.1.33). Catalysed by type III pantothenate kinase: Maqu_0703.
- Reduced coenzyme F420 <=> Coenzyme F420. Coenzyme F420 + Hydrogen <=> Reduced coenzyme F420 (R03025, EC 1.12.98.1). Catalysed by coenzyme F420 hydrogenase subunit beta: Maqu_2619.
- UDP-N-acetylmuramoyl-L-alanine <=> UDP-N-acetylmuramate. ATP + UDP-N-acetylmuramate + L-Alanine <=> ADP + Orthophosphate + UDP-N-acetylmuramoyl-L-alanine (R03193, EC 6.3.2.8). Catalysed by UDP-N-acetylmuramate--alanine ligase: Maqu_2451.
- 4-Trimethylammoniobutanal <=> 4-Trimethylammoniobutanoate. 4-Trimethylammoniobutanal + NAD+ + H2O <=> 4-Trimethylammoniobutanoate + NADH + H+ (R03283, EC 1.2.1.3). Catalysed by aldehyde dehydrogenase (NAD+): Maqu_0438, Maqu_0607.
- 3'-AMP <=> Adenosine. 3'-AMP + H2O <=> Adenosine + Orthophosphate (R01562, EC 3.1.3.6). Catalysed by 5'/3'-nucleotidase: Maqu_0926.
- 3'-UMP <=> Uridine. 3'-UMP + H2O <=> Uridine + Orthophosphate (R01877, EC 3.1.3.6). Catalysed by 5'/3'-nucleotidase: Maqu_0926.
- Carbamate <=> Carbamoyl phosphate. ATP + Carbamate <=> ADP + Carbamoyl phosphate (R01395, EC 6.3.5.5). Catalysed by carbamoyl-phosphate synthase large subunit: Maqu_3358; carbamoyl-phosphate synthase small subunit: Maqu_3359.
- L-Selenocysteine <=> L-Alanine + Hydrogen selenide. L-Selenocysteine + Reduced acceptor <=> Hydrogen selenide + L-Alanine + Acceptor (R03599, EC 4.4.1.16). Catalysed by cysteine desulfurase / selenocysteine lyase: Maqu_3154.
- Hydrogen selenide <=> Selenophosphoric acid. ATP + Hydrogen selenide + H2O <=> AMP + Selenophosphoric acid + Orthophosphate (R03595, EC 2.7.9.3). Catalysed by selenide, water dikinase: Maqu_1896.
- Linoleate <=> Phosphatidylcholine. Phosphatidylcholine + H2O <=> 1-Acyl-sn-glycero-3-phosphocholine + Linoleate (R07064, EC 3.1.1.4). Catalysed by phospholipase A1/A2: Maqu_0459, Maqu_0625; TAG lipase / steryl ester hydrolase / phospholipase A2 / LPA acyltransferase: Maqu_1588.
- Glutaminyl-tRNA <=> L-Glutamine. ATP + L-Glutamine + tRNA(Gln) <=> AMP + Diphosphate + Glutaminyl-tRNA (R03652, EC 6.1.1.18). Catalysed by glutaminyl-tRNA synthetase: Maqu_1845.
- Phylloquinone <=> Phylloquinol. Phylloquinone + NADH + H+ <=> Phylloquinol + NAD+ (R03816, EC 1.6.5.2). Catalysed by NAD(P)H dehydrogenase (quinone): Maqu_0913, Maqu_3134.
- Glutaminyl-tRNA <=> L-Glutamyl-tRNA(Gln). Glutaminyl-tRNA + L-Glutamate + Orthophosphate + ADP <=> L-Glutamyl-tRNA(Gln) + L-Glutamine + ATP + H2O (R03905, EC 6.3.5.7). Catalysed by aspartyl-tRNA(Asn)/glutamyl-tRNA(Gln) amidotransferase subunit A: Maqu_2730; aspartyl-tRNA(Asn)/glutamyl-tRNA(Gln) amidotransferase subunit B: Maqu_2731; aspartyl-tRNA(Asn)/glutamyl-tRNA(Gln) amidotransferase subunit C: Maqu_2729.
- 3'-CMP <=> Cytidine. 3'-CMP + H2O <=> Cytidine + Orthophosphate (R02370, EC 3.1.3.6). Catalysed by 5'/3'-nucleotidase: Maqu_0926.
- 3-Hydroxyisovaleryl-CoA <=> 3-Methylcrotonyl-CoA. 3-Hydroxyisovaleryl-CoA <=> 3-Methylcrotonyl-CoA + H2O (R04137, EC 4.2.1.17). Catalysed by 3-hydroxyacyl-CoA dehydrogenase / enoyl-CoA hydratase / 3-hydroxybutyryl-CoA epimerase: Maqu_2490; 3-hydroxyacyl-CoA dehydrogenase / enoyl-CoA hydratase / 3-hydroxybutyryl-CoA epimerase / enoyl-CoA isomerase: Maqu_1144.
- (2S,3S)-3-Hydroxy-2-methylbutanoyl-CoA <=> 2-Methylacetoacetyl-CoA. (2S,3S)-3-Hydroxy-2-methylbutanoyl-CoA + NAD+ <=> 2-Methylacetoacetyl-CoA + NADH + H+ (R04203, EC 1.1.1.35). Catalysed by 3-hydroxyacyl-CoA dehydrogenase / enoyl-CoA hydratase / 3-hydroxybutyryl-CoA epimerase: Maqu_2490; 3-hydroxyacyl-CoA dehydrogenase / enoyl-CoA hydratase / 3-hydroxybutyryl-CoA epimerase / enoyl-CoA isomerase: Maqu_1144.
- (2S,3S)-3-Hydroxy-2-methylbutanoyl-CoA <=> 2-Methylbut-2-enoyl-CoA. (2S,3S)-3-Hydroxy-2-methylbutanoyl-CoA <=> 2-Methylbut-2-enoyl-CoA + H2O (R04204, EC 4.2.1.17). Catalysed by 3-hydroxyacyl-CoA dehydrogenase / enoyl-CoA hydratase / 3-hydroxybutyryl-CoA epimerase: Maqu_2490; 3-hydroxyacyl-CoA dehydrogenase / enoyl-CoA hydratase / 3-hydroxybutyryl-CoA epimerase / enoyl-CoA isomerase: Maqu_1144.
- 2-Methylbut-2-enoyl-CoA <=> (S)-2-Methylbutanoyl-CoA. (S)-2-Methylbutanoyl-CoA + Acceptor <=> 2-Methylbut-2-enoyl-CoA + Reduced acceptor (R03172, EC 1.3.8.7). Catalysed by acyl-CoA dehydrogenase: Maqu_2205, Maqu_3438.
- trans-3-Hydroxy-L-proline <=> 1-Pyrroline-2-carboxylate. trans-3-Hydroxy-L-proline <=> 1-Pyrroline-2-carboxylate + H2O (R04374, EC 4.2.1.77). Catalysed by trans-L-3-hydroxyproline dehydratase: Maqu_2141.
- Phenylpropanoate <=> cis-3-(Carboxy-ethyl)-3,5-cyclo-hexadiene-1,2-diol. Phenylpropanoate + Oxygen + NADH + H+ <=> cis-3-(Carboxy-ethyl)-3,5-cyclo-hexadiene-1,2-diol + NAD+ (R06782, EC 1.14.12.19). Catalysed by 3-phenylpropionate/trans-cinnamate dioxygenase ferredoxin reductase component: Maqu_0601.
- 5-Hydroxyindoleacetaldehyde <=> 5-Hydroxyindoleacetate. 5-Hydroxyindoleacetaldehyde + NAD+ + H2O <=> 5-Hydroxyindoleacetate + H+ + NADH (R04903, EC 1.2.1.3). Catalysed by aldehyde dehydrogenase (NAD+): Maqu_0438, Maqu_0607.
- L-Selenocystathionine <=> Selenohomocysteine. L-Selenocystathionine + H2O <=> Selenohomocysteine + Ammonia + Pyruvate (R04941, EC 4.4.1.13). Catalysed by cysteine-S-conjugate beta-lyase: Maqu_3806.
- Selenohomocysteine <=> L-Selenomethionine. Selenohomocysteine + 5-Methyltetrahydropteroyltri-L-glutamate <=> L-Selenomethionine + Tetrahydropteroyltri-L-glutamate (R09365, EC 2.1.1.13, 2.1.1.14). Catalysed by 5-methyltetrahydrofolate--homocysteine methyltransferase: Maqu_1526; 5-methyltetrahydropteroyltriglutamate--homocysteine methyltransferase: Maqu_0809.
- L-Selenomethionine <=> Selenomethionyl-tRNA(Met). ATP + L-Selenomethionine + tRNA(Met) <=> AMP + Diphosphate + Selenomethionyl-tRNA(Met) (R04773, EC 6.1.1.10). Catalysed by methionyl-tRNA synthetase: Maqu_0939.
- Guanosine 3'-phosphate <=> Guanosine. Guanosine 3'-phosphate + H2O <=> Guanosine + Orthophosphate (R02148, EC 3.1.3.6). Catalysed by 5'/3'-nucleotidase: Maqu_0926.
- trans-3-Chloroacrylic acid <=> trans-3-Chloroallyl aldehyde. trans-3-Chloroallyl aldehyde + H2O <=> trans-3-Chloroacrylic acid + 2 H+ (R05237, EC 1.2.1.3). Catalysed by aldehyde dehydrogenase (NAD+): Maqu_0438, Maqu_0607.
- trans-3-Chloroallyl aldehyde <=> trans-3-Chloro-2-propene-1-ol. trans-3-Chloro-2-propene-1-ol + NAD+ <=> trans-3-Chloroallyl aldehyde + NADH + H+ (R05233, EC 1.1.1.1). Catalysed by alcohol dehydrogenase: Maqu_1048; S-(hydroxymethyl)glutathione dehydrogenase / alcohol dehydrogenase: Maqu_0321, Maqu_2251.
- trans-3-Chloro-2-propene-1-ol <=> trans-1,3-Dichloropropene. trans-1,3-Dichloropropene + H2O <=> trans-3-Chloro-2-propene-1-ol + Hydrochloric acid (R05367, EC 3.8.1.5). Catalysed by haloalkane dehalogenase: Maqu_2428.
- cis-3-Chloroacrylic acid <=> cis-3-Chloroallyl aldehyde. cis-3-Chloroallyl aldehyde + H2O <=> cis-3-Chloroacrylic acid + 2 H+ (R05238, EC 1.2.1.3). Catalysed by aldehyde dehydrogenase (NAD+): Maqu_0438, Maqu_0607.
- cis-3-Chloroallyl aldehyde <=> cis-3-Chloro-2-propene-1-ol. cis-3-Chloro-2-propene-1-ol + NAD+ <=> cis-3-Chloroallyl aldehyde + NADH + H+ (R05234, EC 1.1.1.1). Catalysed by alcohol dehydrogenase: Maqu_1048; S-(hydroxymethyl)glutathione dehydrogenase / alcohol dehydrogenase: Maqu_0321, Maqu_2251.
- cis-3-Chloro-2-propene-1-ol <=> cis-1,3-Dichloropropene. cis-1,3-Dichloropropene + H2O <=> cis-3-Chloro-2-propene-1-ol + Hydrochloric acid (R05368, EC 3.8.1.5). Catalysed by haloalkane dehalogenase: Maqu_2428.
- Chloroacetic acid <=> Chloroacetaldehyde. Chloroacetaldehyde + NAD+ + H2O <=> Chloroacetic acid + NADH + H+ (R05286, EC 1.2.1.3). Catalysed by aldehyde dehydrogenase (NAD+): Maqu_0438, Maqu_0607.
- 2-Chloroethanol <=> 1,2-Dichloroethane. 1,2-Dichloroethane + H2O <=> 2-Chloroethanol + Hydrochloric acid (R05284, EC 3.8.1.5). Catalysed by haloalkane dehalogenase: Maqu_2428.
- (R,R)-Tartaric acid <=> 2-Hydroxy-3-oxosuccinate. (R,R)-Tartaric acid + NAD+ <=> 2-Hydroxy-3-oxosuccinate + NADH + H+ (R06180, EC 1.1.1.93). Catalysed by tartrate dehydrogenase/decarboxylase / D-malate dehydrogenase: Maqu_2209.
- 1-(1-Alkenyl)-sn-glycero-3-phosphoethanolamine <=> O-1-Alk-1-enyl-2-acyl-sn-glycero-3-phosphoethanolamine. O-1-Alk-1-enyl-2-acyl-sn-glycero-3-phosphoethanolamine + H2O <=> 1-(1-Alkenyl)-sn-glycero-3-phosphoethanolamine + Carboxylate (R07379, EC 3.1.1.4). Catalysed by phospholipase A1/A2: Maqu_0459, Maqu_0625; TAG lipase / steryl ester hydrolase / phospholipase A2 / LPA acyltransferase: Maqu_1588.
- Propan-2-ol <=> Acetone. Propan-2-ol + NAD+ <=> Acetone + NADH + H+ (R10703, EC 1.1.1.-). Catalysed by alcohol dehydrogenase: Maqu_1221, Maqu_1713.
- (S)-2-Aminobutanoate <=> 2-Oxobutanoate. (S)-2-Aminobutanoate + 2-Oxoglutarate <=> 2-Oxobutanoate + L-Glutamate (R10991, EC 2.6.1.42). Catalysed by branched-chain amino acid aminotransferase: Maqu_0777.
- (S)-2-Aminobutanoate <=> gamma-L-Glutamyl-L-2-aminobutyrate. ATP + L-Glutamate + (S)-2-Aminobutanoate <=> ADP + Orthophosphate + gamma-L-Glutamyl-L-2-aminobutyrate (R10993, EC 6.3.2.2). Catalysed by glutamate---cysteine ligase: Maqu_0465.
- gamma-L-Glutamyl-L-2-aminobutyrate <=> Ophthalmate. ATP + gamma-L-Glutamyl-L-2-aminobutyrate + Glycine <=> ADP + Orthophosphate + Ophthalmate (R10994, EC 6.3.2.3). Catalysed by glutathione synthase: Maqu_3766.
- H. pylori KDO2-lipid IVA <=> Stearoyl-KDO2-lipid IVA. Octadecanoyl-[acyl-carrier protein] + H. pylori KDO2-lipid IVA <=> Stearoyl-KDO2-lipid IVA + Acyl-carrier protein (R12193, EC 2.3.1.-). Catalysed by Kdo2-lipid IVA lauroyltransferase/acyltransferase: Maqu_0793, Maqu_0800.
- Acyl-[acyl-carrier protein] <=> Acyl phosphate. Acyl-[acyl-carrier protein] + Orthophosphate <=> Acyl phosphate + Acyl-carrier protein (R12240, EC 2.3.1.274). Catalysed by phosphate acyltransferase: Maqu_1869.
- Acyl-[acyl-carrier protein] + Malonyl-[acyl-carrier protein] <=> 3-Oxoacyl-[acyl-carrier protein] + CO2 + Acyl-carrier protein (R02768, EC 2.3.1.179, 2.3.1.41). Catalysed by 3-oxoacyl-[acyl-carrier-protein] synthase I: Maqu_3148; 3-oxoacyl-[acyl-carrier-protein] synthase II: Maqu_1865.
- 1,3,4,6-Tetrachloro-1,4-cyclohexadiene + H2O <=> 2,4,5-Trichloro-2,5-cyclohexadiene-1-ol + Hydrochloric acid (R05369, EC 3.8.1.5). Catalysed by haloalkane dehalogenase: Maqu_2428.
- 2,4,5-Trichloro-2,5-cyclohexadiene-1-ol + H2O <=> 2,5-Dichloro-2,5-cyclohexadiene-1,4-diol + Hydrochloric acid (R05370, EC 3.8.1.5). Catalysed by haloalkane dehalogenase: Maqu_2428.

## Other genes on the map
- Maqu_1784: cytochrome c oxidase, cbb3-type, subunit I [K00404; EC 7.1.1.9]
- Maqu_1785: cytochrome c oxidase, cbb3-type, subunit II [K00405]
- Maqu_1787: cytochrome c oxidase, cbb3-type, subunit III [K00406]
- Maqu_1786: Cbb3-type cytochrome oxidase component [K00407]
- Maqu_2470: ubiquinol-cytochrome c reductase, iron-sulfur subunit [K00411; EC 7.1.1.8]
- Maqu_2469: Cytochrome b/b6, N-terminal domain [K00412]
- Maqu_2468: cytochrome c1 [K00413]
- Maqu_1482: Delta-9 acyl-phospholipid desaturase [K00507; EC 1.14.19.1]
- Maqu_3748: fatty acid desaturase [K00507; EC 1.14.19.1]
- Maqu_3881: ATP synthase F0, A subunit [K02108]
- Maqu_3879: ATP synthase F0 subcomplex B subunit [K02109]
- Maqu_3880: ATP synthase F0 subcomplex C subunit [K02110]
- Maqu_3877: ATP synthase F1, alpha subunit [K02111; EC 7.1.2.2, 7.2.2.1]
- Maqu_3875: ATP synthase F1 subcomplex beta subunit [K02112; EC 7.1.2.2, 7.2.2.1]
- Maqu_3878: ATP synthase F1 subcomplex delta subunit [K02113]
- Maqu_3874: ATP synthase F1 subcomplex epsilon subunit [K02114]
- Maqu_3876: ATP synthase F1 subcomplex gamma subunit [K02115]
- Maqu_0064: cytochrome c oxidase assembly protein CtaG/Cox11 [K02258]
- Maqu_0063: Cytochrome-c oxidase [K02274; EC 7.1.1.9]
- Maqu_0062: cytochrome c oxidase, subunit II [K02275; EC 7.1.1.9]
- Maqu_0065: cytochrome c oxidase, subunit III [K02276; EC 7.1.1.9]
- Maqu_0789: lipopolysaccharide heptosyltransferase II [K02843; EC 2.4.99.24]
- Maqu_0779: glycosyl transferase, group 1 [K02844; EC 2.4.1.-]
- Maqu_0780: O-antigen ligase [K02847; EC 2.4.99.26]
- Maqu_2458: peptidoglycan synthetase FtsI [K03587; EC 3.4.16.4]
- Maqu_2935: monofunctional biosynthetic peptidoglycan transglycosylase [K03814; EC 2.4.99.28]
- Maqu_0140: FAD-dependent pyridine nucleotide-disulfide oxidoreductase [K03885; EC 1.6.5.9]
- Maqu_0679: penicillin-binding protein 1B [K05365; EC 2.4.99.28, 3.4.16.4]
- Maqu_0825: penicillin-binding protein, 1A family [K05366; EC 2.4.99.28, 3.4.16.4]
- Maqu_2413: peptidoglycan glycosyltransferase [K05515; EC 3.4.16.4]
- Maqu_2410: penicillin-binding protein 6, Serine peptidase, MEROPS family S11 [K07258; EC 3.4.16.4]
- Maqu_2196: D-alanyl-D-alanine carboxypeptidase/D-alanyl-D-alanine-endopeptidase [K07259; EC 3.4.16.4, 3.4.21.-]
- Maqu_3070: fatty acid desaturase [K22769; EC 1.14.19.-]
- Maqu_3069: Oxidoreductase FAD-binding domain protein [K22770]
- Maqu_3525: hypothetical protein [K24111]
- Maqu_3090: Sterol-binding domain protein [K24843]
- Maqu_2815: fumarylacetoacetate (FAA) hydrolase [K29029; EC 5.3.2.2]

The pathway described above: Metabolic pathways - Marinobacter nauticus VT8
KEGG pathway maq01100

## Modules complete in this genome
- Valine/isoleucine biosynthesis, pyruvate => valine / 2-oxobutanoate => isoleucine (M00019)
- Serine biosynthesis, glycerate-3P => serine (M00020)
- Cysteine biosynthesis, serine => cysteine (M00021)
- Shikimate pathway, phosphoenolpyruvate + erythrose-4P => chorismate (M00022)
- Tryptophan biosynthesis, chorismate => tryptophan (M00023)
- GABA (gamma-Aminobutyrate) shunt (M00027)
- Tetrahydrofolate biosynthesis, GTP => THF (M00126)
- Histidine biosynthesis, PRPP => histidine (M00026)
- De novo purine biosynthesis, PRPP + glutamine => IMP (M00048)
- Adenine ribonucleotide biosynthesis, IMP => ADP,ATP (M00049)
- Guanine ribonucleotide biosynthesis, IMP => GDP,GTP (M00050)
- Pyrimidine ribonucleotide biosynthesis, UMP => UDP/UTP,CDP/CTP (M00052)
- Cytochrome c oxidase, cbb3-type (M00156)
- Ectoine biosynthesis, aspartate => ectoine (M00033)
- Deoxyribonucleotide biosynthesis, ADP/GDP/CDP/UDP => dATP/dGTP/dCTP/dUTP (M00053)
- Leucine degradation, leucine => acetoacetate + acetyl-CoA (M00036)
- beta-Oxidation, acyl-CoA synthesis (M00086)
- CMP-KDO biosynthesis, ribulose-5P => CMP-KDO (M00063)
- ADP-LDmanHep biosynthesis, sedoheptulose-7P => ADP-LDmanHep (M00064)
- Succinate dehydrogenase, prokaryotes (M00149)
- Citrate cycle, first carbon oxidation, oxaloacetate => 2-oxoglutarate (M00010)
- Citrate cycle, second carbon oxidation, 2-oxoglutarate => oxaloacetate (M00011)
- Glycolysis, core module involving three-carbon compounds (M00002)
- PRPP biosynthesis, ribose-5P => PRPP (M00005)
- Glycolysis (Embden-Meyerhof pathway), glucose => pyruvate (M00001)
- NAD biosynthesis, aspartate => quinolinate => NAD (M00115)
- Ubiquinone biosynthesis, prokaryotes, chorismate (+ polyprenyl-PP) => ubiquinol (M00117)
- Glutathione biosynthesis, glutamate => glutathione (M00118)
- Pentose phosphate pathway, non-oxidative phase, fructose-6P => ribose-5P (M00007)
- Entner-Doudoroff pathway, glucose-6P => glyceraldehyde-3P + pyruvate (M00008)
- Citrate cycle (TCA cycle, Krebs cycle) (M00009)
- Proline biosynthesis, glutamate => proline (M00015)
- Lysine biosynthesis, succinyl-DAP pathway, aspartate => lysine (M00016)
- Threonine biosynthesis, aspartate => homoserine => threonine (M00018)
- Coenzyme A biosynthesis, pantothenate => CoA (M00120)
- Heme biosynthesis, plants and bacteria, glutamate => heme (M00121)
- Cobalamin biosynthesis, cobyrinate a,c-diamide => cobalamin (M00122)
- Biotin biosynthesis, pimeloyl-ACP/CoA => biotin (M00123)
- Pyridoxal phosphate biosynthesis, erythrose-4P => pyridoxal-P (M00124)
- Assimilatory sulfate reduction, sulfate => H2S (M00176)
- Denitrification, nitrate => nitrogen (M00529)
- Cytochrome bc1 complex respiratory unit (M00151)
- Cytochrome c oxidase, prokaryotes (M00155)
- UDP-Glc biosynthesis, Glc => UDP-Glc (M00549)
- Betaine biosynthesis, choline => betaine (M00555)
- Dissimilatory nitrate reduction, nitrate => ammonia (M00530)
- Isoleucine biosynthesis, threonine => 2-oxobutanoate => isoleucine (M00570)
- F-type ATPase, prokaryotes and chloroplasts (M00157)
- Phosphate acetyltransferase-acetate kinase pathway, acetyl-CoA => acetate (M00579)
- Leucine biosynthesis, 2-oxoisovalerate => 2-oxoisocaproate (M00432)
- Fatty acid biosynthesis, initiation (M00082)
- Fatty acid biosynthesis, elongation (M00083)
- Pyruvate oxidation, pyruvate => acetyl-CoA (M00307)
- beta-Oxidation (M00087)
- Phosphatidylethanolamine (PE) biosynthesis, PA => PS => PE (M00093)
- Arginine biosynthesis, ornithine => arginine (M00844)
- Siroheme biosynthesis, glutamyl-tRNA => siroheme (M00846)
- dTDP-L-Rha biosynthesis, Glc-1P => dTDP-L-Rha (M00793)
- Glycogen biosynthesis, glucose-1P => glycogen/starch (M00854)
- Arginine succinyltransferase pathway, arginine => glutamate (M00879)
- Lipoic acid biosynthesis, plants and bacteria, octanoyl-ACP => dihydrolipoyl-E2/H (M00881)
- Molybdenum cofactor biosynthesis, GTP => molybdenum cofactor (M00880)
- Pyrimidine deoxyribonucleotide biosynthesis, UDP => dTTP (M00938)
- Proline degradation, proline => glutamate (M00970)
- UDP-GlcNAc biosynthesis, prokaryotes, Fru-6P => UDP-GlcNAc (M00909)
- Ubiquinone biosynthesis, O2-independent, prokaryotes, chorismate (+ polyprenyl-PP) => ubiquinol (M00989)
- UDP-MurNAc biosynthesis, Fru-6P => UDP-MurNAc (M00995)
- UDP-GlcA/GalA biosynthesis, UDP-Glc => UDP-GlcA => UDP-GalA (M00999)
- UDP-QuiNAc biosynthesis, UDP-GlcNAc => UDP-QuiNAc (M01009)
- Petrobactin biosynthesis, spermidine => petrobactin (M01060)
- UDP-MurNAc biosynthesis, anhMurNAc => UDP-MurNAc (M00996)
- Methylcitrate cycle (M00982)

## Related pathways
- Glycolysis / Gluconeogenesis; Citrate cycle (TCA cycle); Pentose phosphate pathway; Pentose and glucuronate interconversions; Fructose and mannose metabolism; Galactose metabolism; Ascorbate and aldarate metabolism; Fatty acid biosynthesis; Fatty acid degradation; Ubiquinone and other terpenoid-quinone biosynthesis; Oxidative phosphorylation; Arginine biosynthesis; Purine metabolism; Pyrimidine metabolism; Alanine, aspartate and glutamate metabolism; Glycine, serine and threonine metabolism; Monobactam biosynthesis; Cysteine and methionine metabolism; Valine, leucine and isoleucine degradation; Valine, leucine and isoleucine biosynthesis; Lysine biosynthesis; Lysine degradation; Arginine and proline metabolism; Carbapenem biosynthesis; Histidine metabolism; Tyrosine metabolism; Phenylalanine metabolism; Chlorocyclohexane and chlorobenzene degradation; Benzoate degradation; Tryptophan metabolism; Phenylalanine, tyrosine and tryptophan biosynthesis; Novobiocin biosynthesis; beta-Alanine metabolism; Taurine and hypotaurine metabolism; Phosphonate and phosphinate metabolism; Selenocompound metabolism; Cyanoamino acid metabolism; D-Amino acid metabolism; Glutathione metabolism; Starch and sucrose metabolism; Amino sugar and nucleotide sugar metabolism; Streptomycin biosynthesis; Polyketide sugar unit biosynthesis; Acarbose and validamycin biosynthesis; Lipopolysaccharide biosynthesis; O-Antigen nucleotide sugar biosynthesis; Exopolysaccharide biosynthesis; Peptidoglycan biosynthesis; Teichoic acid biosynthesis; Glycerolipid metabolism; Inositol phosphate metabolism; Glycerophospholipid metabolism; Ether lipid metabolism; alpha-Linolenic acid metabolism; Pyruvate metabolism; Chloroalkane and chloroalkene degradation; Naphthalene degradation; Aminobenzoate degradation; Glyoxylate and dicarboxylate metabolism; Propanoate metabolism; Styrene degradation; Butanoate metabolism; C5-Branched dibasic acid metabolism; One carbon pool by folate; Methane metabolism; Carbon fixation by Calvin cycle; Other carbon fixation pathways; Thiamine metabolism; Riboflavin metabolism; Vitamin B6 metabolism; Nicotinate and nicotinamide metabolism; Pantothenate and CoA biosynthesis; Biotin metabolism; Lipoic acid metabolism; Folate biosynthesis; Porphyrin metabolism; Terpenoid backbone biosynthesis; Limonene degradation; Pinene, camphor and geraniol degradation; Nitrogen metabolism; Sulfur metabolism; Caprolactam degradation; Biosynthesis of various plant secondary metabolites; Biosynthesis of unsaturated fatty acids; Biosynthesis of siderophore group nonribosomal peptides
